# Butanoate metabolism - Campylobacter fetus subsp. fetus 82-40
KEGG pathway cff00650
Organism: Campylobacter fetus subsp. fetus 82-40 (Prokaryotes > Bacteria > Campylobacterota > Campylobacter)
Genes are placed on KEGG's reference pathway by orthology. The organism may not use every step.
Class: Metabolism > Carbohydrate metabolism

Reactions
* Succinate semialdehyde => Succinate. Succinate semialdehyde + NAD+ + H2O <=> Succinate + NADH + H+ (R00713, EC 1.2.1.16). Catalysed by succinate-semialdehyde dehydrogenase / glutarate-semialdehyde dehydrogenase: CFF8240_0917.
* Succinate semialdehyde => Succinate. Succinate semialdehyde + NADP+ + H2O <=> Succinate + NADPH + H+ (R00714, EC 1.2.1.16, 1.2.1.79). Catalysed by succinate-semialdehyde dehydrogenase / glutarate-semialdehyde dehydrogenase: CFF8240_0917.
* Succinate <=> Fumarate. Quinone + Succinate <=> Hydroquinone + Fumarate (R02164, EC 1.3.5.1). Catalysed by succinate dehydrogenase flavoprotein subunit: CFF8240_0415; succinate dehydrogenase iron-sulfur subunit: CFF8240_0414; succinate dehydrogenase subunit C: CFF8240_0416.
* Pyruvate => (S)-2-Acetolactate. (S)-2-Acetolactate + CO2 <=> 2 Pyruvate (R00226, EC 2.2.1.6). Catalysed by acetolactate synthase I/II/III large subunit: ilvB (CFF8240_0816); acetolactate synthase I/III small subunit: ilvN (CFF8240_0817).
* Pyruvate => Acetyl-CoA. 2 Reduced ferredoxin + Acetyl-CoA + CO2 + 2 H+ <=> 2 Oxidized ferredoxin + Pyruvate + CoA (R01196, EC 1.2.7.1, 1.2.7.11). Catalysed by 2-oxoglutarate/2-oxoacid ferredoxin oxidoreductase subunit alpha: CFF8240_0908; 2-oxoglutarate/2-oxoacid ferredoxin oxidoreductase subunit beta: CFF8240_0907; pyruvate-ferredoxin/flavodoxin oxidoreductase: nifJ (CFF8240_0392).
